Plant polysaccharide degradation in Enterococcus faecium E0120
Subsystem of AGORA2 Enterococcus faecium E0120, a genome-scale metabolic model of Enterococcus faecium E0120, version 2.01. It holds 7 reactions and 3 genes.

reaction | equation | compartment | EC | gene rule | PMID
arabinotriose arabinosidase | Arabinotriose + 2 H2O → 3 L-arabinose | extracellular space | 3.2.1.55 | OGA_RS16140 or OGA_RS16165 | -
a-galactosidase (melibiose) | H2O + Melibiose → D-Galactose + D-glucose | cytosol | 3.2.1.22 | OGA_RS09810 | -
a-galactosidase (stachyose) | H2O + Stachyose ⇌ D-Galactose + Raffinose | cytosol | 3.2.1.22 | OGA_RS09810 | -
Raffinose galactohydrolase | H2O + Raffinose → D-Galactose + Sucrose | cytosol | 3.2.1.22 | OGA_RS09810 | -
Beta-2-1 fructan degradation, extracellular | 2 H2O + Kestose (2 fru, 1 glc inulin-type fructo-oligosaccharide) → 2 D-Fructose + D-glucose | extracellular space | 3.2.1.65 | - | -
Beta-2-1 fructan degradation, extracellular | 4 H2O + Kestopentaose (4 fru, 1 glc inulin-type fructo-oligosaccharide) → 4 D-Fructose + D-glucose | extracellular space | 3.2.1.65 | - | -
Beta-2-1 fructan degradation, extracellular | 3 H2O + Kestotetraose (3 fru, 1 glc inulin-type fructo-oligosaccharide) → 3 D-Fructose + D-glucose | extracellular space | 3.2.1.65 | - | -

Genes: OGA_RS16140, OGA_RS16165, OGA_RS09810